AGORA2 Staphylococcus epidermidis VCU071: Fructose and mannose metabolism
Organism: Staphylococcus epidermidis VCU071
14 reactions and 25 genes.

1. ATP:erythritol 4-phosphotransferase (ETLPT)
   ATP + Erythritol ⇌ ADP + D-Erythritol 4-phosphate  (cytosol)
   Genes: WP_002473610.1 or SEVCU071_RS08780

2. D-Fructose 1-Phosphate D-Glyceraldehyde-3-Phosphate-Lyase (FBA2), EC 4.1.2.13
   D-Fructose 1-phosphate ⇌ Dihydroxyacetone phosphate + D-Glyceraldehyde  (cytosol)
   Genes: SEVCU071_RS01525

3. Triokinase (TRIOK), EC 2.7.1.28
   ATP + D-Glyceraldehyde → ADP + Glyceraldehyde 3-phosphate + H+  (cytosol)
   Genes: WP_002474831.1 or SEVCU071_RS06035 or WP_002473949.1 or SEVCU071_RS00455

4. Fucokinase (FK), EC 2.7.1.52
   ATP + L-fucose → ADP + L-Fucose 1-phosphate + H+  (cytosol)
   Genes: SEVCU071_RS03430 or WP_001830344.1

5. Hexokinase (D-Mannose:ATP) (HEX4), EC 2.7.1.1, 2.7.1.7
   ATP + D-Mannose → ADP + H+ + D-Mannose 6-phosphate  (cytosol)

6. Mannose-6-Phosphate Isomerase (MAN6PI), EC 5.3.1.8
   D-Mannose 6-phosphate ⇌ D-Fructose 6-phosphate  (cytosol)
   Genes: (SEVCU071_RS05685 or WP_002474638.1 or WP_002474018.1) or SEVCU071_RS01430

7. ADP:D-fructose-6-phosphate 1-phosphotransferase (ADP1P)
   ADP + D-Fructose 6-phosphate ⇌ AMP + D-Fructose 1,6-bisphosphate + H+  (cytosol)
   Genes: WP_002474810.1 or SEVCU071_RS00065

8. ITP:D-fructose-6-phosphate 1-phosphotransferase (ITPF6PT)
   D-Fructose 6-phosphate + ITP(3-) ⇌ D-Fructose 1,6-bisphosphate + H+ + IDP(3-)  (cytosol)
   Genes: SEVCU071_RS04875 or SEVCU071_RS04870 or WP_002474112.1

9. UTP:D-Fructose-6-Phosphate 1-Phosphotransferase (r0191)
   D-Fructose 6-phosphate + UTP → D-Fructose 1,6-bisphosphate + H+ + UDP  (cytosol)
   Genes: WP_002474112.1 or SEVCU071_RS04875 or SEVCU071_RS04870

10. Phosphomannomutase (PMANM), EC 5.4.2.8
   D-Mannose 1-phosphate ⇌ D-Mannose 6-phosphate  (cytosol)
   Genes: SEVCU071_RS00255

11. salicylaldehyde:NAD+ oxidoreductase (SCALDOR)
   H2O + NAD+ + Salicylaldehyde ⇌ 2 H+ + NADH + Salicylic acid, o-Hydroxybenzoic acid  (cytosol)
   Genes: WP_002473708.1 or SEVCU071_RS08355

12. xylose isomerase (XYLI2), EC 5.3.1.5
   D-glucose ⇌ D-Fructose  (cytosol)
   Genes: SEVCU071_RS02485 or EQW00_RS09345 [WP_001831993.1]

13. Hexokinase (D-Fructose:ATP) (HEX7), EC 2.7.1.1, 2.7.1.4
   ATP + D-Fructose → ADP + D-Fructose 6-phosphate + H+  (cytosol)
   Genes: WP_002474147.1 or SEVCU071_RS04565

14. UTP:D-Tagatose 6-phosphate 1-phosphotransferase (r0612)
   D-Tagatose 6-phosphate + UTP ⇌ H+ + D-Tagatose 1,6-biphosphate + UDP  (cytosol)
   Genes: WP_002474112.1 or SEVCU071_RS04875 or SEVCU071_RS04870

Genes: WP_002474810.1, SEVCU071_RS00065, WP_002473610.1, SEVCU071_RS08780, SEVCU071_RS01525, SEVCU071_RS03430, WP_001830344.1, WP_002474147.1, SEVCU071_RS04565, SEVCU071_RS04875, SEVCU071_RS04870, WP_002474112.1, SEVCU071_RS05685, WP_002474638.1, WP_002474018.1, SEVCU071_RS01430, SEVCU071_RS00255, WP_002473708.1, SEVCU071_RS08355, WP_002474831.1, SEVCU071_RS06035, WP_002473949.1, SEVCU071_RS00455, SEVCU071_RS02485, EQW00_RS09345